AGORA2 Yersinia enterocolitica subsp enterocolitica WA 314: Aminosugar metabolism
Organism: Yersinia enterocolitica subsp enterocolitica WA 314
18 reactions and 36 genes.

reaction | equation | compartment | EC | gene rule | PMID
N-Acetylneuraminate lyase | N-acetylneuraminate -> N-acetyl-D-mannosamine + Pyruvate | cytosol | 4.1.3.3 | (YWA314_RS09020 or WP_005172286.1) or (YWA314_RS09020 or WP_005172286.1) | -
N-Acetyl-D-Mannosamine Kinase | N-acetyl-D-mannosamine + ATP -> N-acetyl-D-mannosamine 6-phosphate(2-) + ADP + proton | cytosol | 2.7.1.60 | WP_005172275.1 or WP_005164882.1 or YWA314_RS09030 | -
N-acetylmannosamine 6-phosphate epimerase | N-acetyl-D-mannosamine 6-phosphate(2-) <-> N-acetyl-D-glucosamine 6-phosphate(2-) | cytosol | 5.1.3.9 | WP_071530625.1 or YWA314_RS09025 | -
Phosphoacetylglucosamine Mutase | N-acetyl-D-glucosamine 6-phosphate(2-) <-> N-Acetyl-D-glucosamine 1-phosphate | cytosol | 5.4.2.3 | WP_005167685.1 or WP_005166921.1 or YWA314_RS19995 | -
UDP-N-Acetylglucosamine Diphosphorylase | N-Acetyl-D-glucosamine 1-phosphate + proton + UTP -> Diphosphate + UDP-N-acetyl-alpha-D-glucosamine(2-) | cytosol | 2.7.7.23 | 1194086.3.3624_5_4.peg | -
UDP-N-acetylglucosamine 2-epimerase | UDP-N-acetyl-alpha-D-glucosamine(2-) <-> UDP-N-acetyl-D-mannosamine | cytosol | 5.1.3.14 | YWA314_RS00755 or WP_005176215.1 | -
UDP-N-acetyl-D-mannosamine oxidoreductase | Water + 2 Nicotinamide adenine dinucleotide + UDP-N-acetyl-D-mannosamine -> 3 proton + 2 Nicotinamide adenine dinucleotide - reduced + UDP-N-acetyl-D-mannosaminouronate | cytosol | 1.1.1.336 | YWA314_RS00760 or WP_005176212.1 | -
UDP-N-acetyl-D-glucosamine 2-epimerase (Hydrolysis) | Water + UDP-N-acetyl-alpha-D-glucosamine(2-) <-> N-acetyl-D-mannosamine + proton + UDP | cytosol | 3.2.1.183, 5.1.3.14, 5.1.3.7 | WP_005176215.1 or YWA314_RS00755 | -
UDP-N-Acetylglucosamine 4-Epimerase | UDP-N-acetyl-alpha-D-glucosamine(2-) <-> UDP-N-acetyl-D-galactosamine(2-) | cytosol | 5.1.3.7 | YWA314_RS16995 or (YWA314_RS16995 or YWA314_RS17885 or WP_005167749.1 or YWA314_RS17820 or WP_005168055.1) | -
UDP-N-acetylglucosamine acyltransferase | (R)-3-Hydroxytetradecanoyl-[acyl-carrier protein] + UDP-N-acetyl-alpha-D-glucosamine(2-) <-> acyl carrier protein + UDP-3-O-(3-hydroxytetradecanoyl)-N-acetylglucosamine | cytosol | 2.3.1.129 | YWA314_RS14275 or WP_005169235.1 or YWA314_RS07575 or WP_005173176.1 | -
UDP-N-acetylglucosamine 1-carboxyvinyltransferase (EC 2.5.1.7) | Phosphoenolpyruvate + UDP-N-acetyl-alpha-D-glucosamine(2-) <-> hydrogenphosphate + UDP-N-acetyl-3-O-(1-carboxyvinyl)-D-glucosamine | cytosol | 2.5.1.7 | YWA314_RS05620 or WP_005162439.1 | -
N-Acetylglucosamine-6-Phosphate Deacetylase | N-acetyl-D-glucosamine 6-phosphate(2-) + Water -> Acetate + D-Glucosamine 6-phosphate | cytosol | 3.5.1.25 | WP_005167945.1 or YWA314_RS17330 | -
Glucosamine-6-Phosphate Deaminase | D-Glucosamine 6-phosphate + Water -> D-Fructose 6-phosphate + Ammonium | cytosol | 3.5.99.6 | WP_005163359.1 or YWA314_RS17325 | -
Glutamine-Fructose-6-Phosphate Transaminase | D-Fructose 6-phosphate + L-glutamine -> D-Glucosamine 6-phosphate + L-glutamate | cytosol | 2.6.1.16 | 1194086.3.3623.peg | -
Hexosaminidase | N,N-diacetylchitobiose + Water <-> 2 N-acetyl-D-glucosamine | cytosol | 3.2.1.52 | YWA314_RS05915 or YWA314_RS17300 | -
CDPglucose 4,6-hydro-lyase | CDPglucose -> CDP-4-dehydro-6-deoxy-D-glucose + Water | cytosol | 4.2.1.45 | YWA314_RS03645 or WP_005174950.1 | -
UDPglucosamine 4-epimerase | UDP-glucosamine <-> UDP-galactosamine | cytosol | - | YWA314_RS16995 or YWA314_RS17885 or WP_005167749.1 or WP_005168055.1 or YWA314_RS17820 | -
Acetyl-CoA:N-acetylneuraminate 4-O-acetyltransferase | Acetyl-CoA + N-acetylneuraminate <-> N-Acetyl-4-O-acetylneuraminate + Coenzyme A | cytosol | - | WP_005169302.1 | -

Genes: WP_005167685.1, WP_005166921.1, YWA314_RS19995, YWA314_RS09020, WP_005172286.1, WP_005167945.1, YWA314_RS17330, YWA314_RS05915, YWA314_RS17300, WP_071530625.1, YWA314_RS09025, WP_005172275.1, WP_005164882.1, YWA314_RS09030, YWA314_RS03645, WP_005174950.1, YWA314_RS16995, YWA314_RS17885, WP_005167749.1, WP_005168055.1, YWA314_RS17820, WP_005163359.1, YWA314_RS17325, 1194086.3.3623.peg, WP_005169302.1, YWA314_RS00760, WP_005176212.1, YWA314_RS00755, WP_005176215.1, YWA314_RS14275, WP_005169235.1, YWA314_RS07575, WP_005173176.1, YWA314_RS05620, WP_005162439.1, 1194086.3.3624_5_4.peg